ECOR71_model (tsuruubi/ECORMA): Glycerophospholipid metabolism
Organism: an organism or community that the file does not name
158 reactions and 27 genes.
The model file names no subsystems; reactions are grouped by the subsystem or pathway that their identifiers have in BiGG, VMH, KEGG or MetaCyc, so a group may be only a fragment of its pathway.

- 2-Acyl-sn-glycero-3-phosphoethanolamine (n-C14:0) + ATP + Tetradecanoate (n-C14:0) → AMP + Phosphatidylethanolamine (ditetradecanoyl, n-C14:0) + Diphosphate in the cytosol. 2-acyl-glycerophospho-ethanolamine acyltransferase (n-C14:0), encoded by ECOR71_cds_0307.
- 2-Acyl-sn-glycero-3-phosphoethanolamine (n-C16:0) + ATP + Hexadecanoate (n-C16:0) → AMP + Phosphatidylethanolamine (dihexadecanoyl, n-C16:0) + Diphosphate in the cytosol. 2-acyl-glycerophospho-ethanolamine acyltransferase (n-C16:0) (EC 2.3.1.40), encoded by ECOR71_cds_0307.
- 2-Acyl-sn-glycero-3-phosphoethanolamine (n-C18:0) + ATP + Octadecanoate (n-C18:0) → AMP + Phosphatidylethanolamine (dioctadecanoyl, n-C18:0) + Diphosphate in the cytosol. 2-acyl-glycerophospho-ethanolamine acyltransferase (n-C18:0) (EC 2.3.1.40), encoded by ECOR71_cds_0307.
- 2-Acyl-sn-glycero-3-phosphoethanolamine (n-C18:1) + ATP + Octadecenoate (n-C18:1) → AMP + Phosphatidylethanolamine (dioctadec-11-enoyl, n-C18:1) + Diphosphate in the cytosol. 2-acyl-glycerophospho-ethanolamine acyltransferase (n-C18:1), encoded by ECOR71_cds_0307.
- 2-Acyl-sn-glycero-3-phosphoglycerol (n-C14:0) + ATP + Tetradecanoate (n-C14:0) → AMP + Phosphatidylglycerol (ditetradecanoyl, n-C14:0) + Diphosphate in the cytosol. 2-acyl-glycerophospho-glycerol acyltransferase (n-C14:0), encoded by ECOR71_cds_0307.
- 2-Acyl-sn-glycero-3-phosphoglycerol (n-C16:0) + ATP + Hexadecanoate (n-C16:0) → AMP + Phosphatidylglycerol (dihexadecanoyl, n-C16:0) + Diphosphate in the cytosol. 2-acyl-glycerophospho-glycerol acyltransferase (n-C16:0), encoded by ECOR71_cds_0307.
- 2-Acyl-sn-glycero-3-phosphoglycerol (n-C18:0) + ATP + Octadecanoate (n-C18:0) → AMP + Phosphatidylglycerol (dioctadecanoyl, n-C18:0) + Diphosphate in the cytosol. 2-acyl-glycerophospho-glycerol acyltransferase (n-C18:0), encoded by ECOR71_cds_0307.
- 2-Acyl-sn-glycero-3-phosphoglycerol (n-C18:1) + ATP + Octadecenoate (n-C18:1) → AMP + Phosphatidylglycerol (dioctadec-11-enoyl, n-C18:1) + Diphosphate in the cytosol. 2-acyl-glycerophospho-glycerol acyltransferase (n-C18:1), encoded by ECOR71_cds_0307.
- Dodecanoyl-ACP (n-C12:0ACP) + H+ + Phosphate → Acyl carrier protein + Dodecanoly-phosphate (n-C12:0) in the cytosol. Acyl-(acyl carrier protein):phosphate acyltransferase (C12:0), encoded by ECOR71_cds_2668 and ECOR71_cds_2672.
- Dodecanoly-phosphate (n-C12:0) + Glycerol 3-phosphate → 1-dodecanoyl-sn-glycerol 3-phosphate + H+ + Phosphate in the cytosol. Acyl-phosphate:glycerol-3-phosphate acyltransferase (C12:0), encoded by ECOR71_cds_0023.
- 1-dodecanoyl-sn-glycerol 3-phosphate + Dodecanoyl-ACP (n-C12:0ACP) → Acyl carrier protein + 1,2-didodecanoyl-sn-glycerol 3-phosphate in the cytosol. 1-tetradecanoyl-sn-glycerol 3-phosphate O-acyltransferase (n-C12:0) (EC 2.3.1.51), encoded by ECOR71_cds_0075.
- CTP + H+ + 1,2-didodecanoyl-sn-glycerol 3-phosphate → CDP-1,2-didodecanoylglycerol + Diphosphate in the cytosol. CDP-diacylglycerol synthetase (n-C12:0) (EC 2.7.7.41), encoded by ECOR71_cds_0382 or ECOR71_cds_1845.
- CDP-1,2-didodecanoylglycerol + H2O → CMP + 2 H+ + 1,2-didodecanoyl-sn-glycerol 3-phosphate in the cytosol. CDP-Diacylglycerol pyrophostatase (n-C12:0) (EC 3.6.1.26), encoded by ECOR71_cds_2919.
- H2O + 1,2-didodecanoyl-sn-glycerol 3-phosphate → 1,2-Diacyl-sn-glycerol (didodecanoyl, n-C12:0) + Phosphate in the cytosol. Phosphatidate phosphatase (n-C12:0), encoded by ECOR71_cds_3190.
- 1,2-Diacyl-sn-glycerol (didodecanoyl, n-C12:0) + ATP → ADP + H+ + 1,2-didodecanoyl-sn-glycerol 3-phosphate in the cytosol. Diacylglycerol kinase (n-C12:0), encoded by ECOR71_cds_1156.
- CDP-1,2-didodecanoylglycerol + Glycerol 3-phosphate → CMP + H+ + Phosphatidylglycerophosphate (didodecanoyl, n-C12:0) in the cytosol. Phosphatidylglycerol synthase (n-C12:0) (EC 2.7.8.5), encoded by ECOR71_cds_3906.
- H2O + Phosphatidylglycerophosphate (didodecanoyl, n-C12:0) → Phosphatidylglycerol (didodecanoyl, n-C12:0) + Phosphate in the cytosol. Phosphatidylglycerol phosphate phosphatase (n-C14:0) (EC 3.1.3.27), encoded by ECOR71_cds_1940 or ECOR71_cds_3190.
- CDP-1,2-didodecanoylglycerol + L-Serine → CMP + H+ + Phosphatidylserine (didodecanoyl, n-C12:0) in the cytosol. Phosphatidylserine syntase (n-C12:0) (EC 2.7.8.8), encoded by ECOR71_cds_1485.
- H+ + Phosphatidylserine (didodecanoyl, n-C12:0) → CO2 + Phosphatidylethanolamine (didodecanoyl, n-C12:0) in the cytosol. Phosphatidylserine decarboxylase (n-C12:0) (EC 4.1.1.65), encoded by ECOR71_cds_1287.
- Dodecanoly-phosphate (n-C12:0) + H2O → Dodecanoate (n-C12:0) + 2 H+ + Phosphate in the cytosol. Acylphosphatase (C12:0), encoded by ECOR71_cds_1093.
- 2-Acyl-sn-glycero-3-phosphoethanolamine (n-C12:0) + ATP + Dodecanoate (n-C12:0) → AMP + Phosphatidylethanolamine (didodecanoyl, n-C12:0) + Diphosphate in the cytosol. 2-acyl-glycerophospho-ethanolamine acyltransferase (n-C12:0), encoded by ECOR71_cds_0307.
- 2-Acyl-sn-glycero-3-phosphoglycerol (n-C12:0) + ATP + Dodecanoate (n-C12:0) → AMP + Phosphatidylglycerol (didodecanoyl, n-C12:0) + Diphosphate in the cytosol. 2-acyl-glycerophospho-glycerol acyltransferase (n-C12:0), encoded by ECOR71_cds_0307.
- H+ + Phosphate + Cis-tetradec-7-enoyl-[acyl-carrier protein] (n-C14:1) → Acyl carrier protein + Tetradecanoyl-phosphate (n-C14:1) in the cytosol. Acyl-(acyl carrier protein):phosphate acyltransferase (C14:1), encoded by ECOR71_cds_2668 and ECOR71_cds_2672.
- Glycerol 3-phosphate + Tetradecanoyl-phosphate (n-C14:1) → 1-tetradec-7-enoyl-sn-glycerol 3-phosphate + H+ + Phosphate in the cytosol. Acyl-phosphate:glycerol-3-phosphate acyltransferase (C14:1), encoded by ECOR71_cds_0023.
- 1-tetradec-7-enoyl-sn-glycerol 3-phosphate + Cis-tetradec-7-enoyl-[acyl-carrier protein] (n-C14:1) → Acyl carrier protein + 1,2-ditetradec-7-enoyl-sn-glycerol 3-phosphate in the cytosol. 1-tetradec-7-enoyl-sn-glycerol 3-phosphate O-acyltransferase (n-C14:1) (EC 2.3.1.51), encoded by ECOR71_cds_0075.
- CTP + H+ + 1,2-ditetradec-7-enoyl-sn-glycerol 3-phosphate → CDP-1,2-ditetradec-7-enoylglycerol + Diphosphate in the cytosol. CDP-diacylglycerol synthetase (n-C14:1) (EC 2.7.7.41), encoded by ECOR71_cds_0382 or ECOR71_cds_1845.
- CDP-1,2-ditetradec-7-enoylglycerol + H2O → CMP + 2 H+ + 1,2-ditetradec-7-enoyl-sn-glycerol 3-phosphate in the cytosol. CDP-Diacylglycerol pyrophostatase (n-C14:1) (EC 3.6.1.26), encoded by ECOR71_cds_2919.
- H2O + 1,2-ditetradec-7-enoyl-sn-glycerol 3-phosphate → 1,2-Diacyl-sn-glycerol (ditetradec-7-enoyl, n-C14:1) + Phosphate in the cytosol. Phosphatidate phosphatase (n-C14:1), encoded by ECOR71_cds_3190.
- 1,2-Diacyl-sn-glycerol (ditetradec-7-enoyl, n-C14:1) + ATP → ADP + H+ + 1,2-ditetradec-7-enoyl-sn-glycerol 3-phosphate in the cytosol. Diacylglycerol kinase (n-C14:1), encoded by ECOR71_cds_1156.
- CDP-1,2-ditetradec-7-enoylglycerol + Glycerol 3-phosphate → CMP + H+ + Phosphatidylglycerophosphate (ditetradec-7-enoyl, n-C14:1) in the cytosol. Phosphatidylglycerol synthase (n-C14:1), encoded by ECOR71_cds_3906.
- H2O + Phosphatidylglycerophosphate (ditetradec-7-enoyl, n-C14:1) → Phosphatidylglycerol (ditetradec-7-enoyl, n-C14:1) + Phosphate in the cytosol. Phosphatidylglycerol phosphate phosphatase (n-C14:1), encoded by ECOR71_cds_1940 or ECOR71_cds_3190.
- CDP-1,2-ditetradec-7-enoylglycerol + L-Serine → CMP + H+ + Phosphatidylserine (ditetradec-7-enoyl, n-C14:1) in the cytosol. Phosphatidylserine syntase (n-C14:1), encoded by ECOR71_cds_1485.
- H+ + Phosphatidylserine (ditetradec-7-enoyl, n-C14:1) → CO2 + Phosphatidylethanolamine (ditetradec-7-enoyl, n-C14:1) in the cytosol. Phosphatidylserine decarboxylase (n-C14:1), encoded by ECOR71_cds_1287.
- H2O + Tetradecanoyl-phosphate (n-C14:1) → 2 H+ + Phosphate + Tetradecenoate (n-C14:1) in the cytosol. Acylphosphatase (C14:1), encoded by ECOR71_cds_1093.
- 2-Acyl-sn-glycero-3-phosphoethanolamine (n-C14:1) + ATP + Tetradecenoate (n-C14:1) → AMP + Phosphatidylethanolamine (ditetradec-7-enoyl, n-C14:1) + Diphosphate in the cytosol. 2-acyl-glycerophospho-ethanolamine acyltransferase (n-C14:1), encoded by ECOR71_cds_0307.
- 2-Acyl-sn-glycero-3-phosphoglycerol (n-C14:1) + ATP + Tetradecenoate (n-C14:1) → AMP + Phosphatidylglycerol (ditetradec-7-enoyl, n-C14:1) + Diphosphate in the cytosol. 2-acyl-glycerophospho-glycerol acyltransferase (n-C14:1), encoded by ECOR71_cds_0307.
- H+ + Cis-hexadec-9-enoyl-[acyl-carrier protein] (n-C16:1) + Phosphate → Acyl carrier protein + Hexadecanoyl-phosphate (n-C16:1) in the cytosol. Acyl-(acyl carrier protein):phosphate acyltransferase (C16:1), encoded by ECOR71_cds_2668 and ECOR71_cds_2672.
- Glycerol 3-phosphate + Hexadecanoyl-phosphate (n-C16:1) → 1-hexadec-9-enoyl-sn-glycerol 3-phosphate + H+ + Phosphate in the cytosol. Acyl-phosphate:glycerol-3-phosphate acyltransferase (C16:1), encoded by ECOR71_cds_0023.
- 1-hexadec-9-enoyl-sn-glycerol 3-phosphate + Cis-hexadec-9-enoyl-[acyl-carrier protein] (n-C16:1) → Acyl carrier protein + 1,2-dihexadec-9-enoyl-sn-glycerol 3-phosphate in the cytosol. 1-hexadec-7-enoyl-sn-glycerol 3-phosphate O-acyltransferase (n-C16:1) (EC 2.3.1.51), encoded by ECOR71_cds_0075.
- CTP + H+ + 1,2-dihexadec-9-enoyl-sn-glycerol 3-phosphate → CDP-1,2-dihexadec-9-enoylglycerol + Diphosphate in the cytosol. CDP-diacylglycerol synthetase (n-C16:1) (EC 2.7.7.41), encoded by ECOR71_cds_0382 or ECOR71_cds_1845.
- CDP-1,2-dihexadec-9-enoylglycerol + H2O → CMP + 2 H+ + 1,2-dihexadec-9-enoyl-sn-glycerol 3-phosphate in the cytosol. CDP-Diacylglycerol pyrophostatase (n-C16:1) (EC 3.6.1.26), encoded by ECOR71_cds_2919.
- H2O + 1,2-dihexadec-9-enoyl-sn-glycerol 3-phosphate → 1,2-Diacyl-sn-glycerol (dihexadec-9-enoyl, n-C16:1) + Phosphate in the cytosol. Phosphatidate phosphatase (n-C16:1), encoded by ECOR71_cds_3190.
- 1,2-Diacyl-sn-glycerol (dihexadec-9-enoyl, n-C16:1) + ATP → ADP + H+ + 1,2-dihexadec-9-enoyl-sn-glycerol 3-phosphate in the cytosol. Diacylglycerol kinase (n-C16:1), encoded by ECOR71_cds_1156.
- CDP-1,2-dihexadec-9-enoylglycerol + Glycerol 3-phosphate → CMP + H+ + Phosphatidylglycerophosphate (dihexadec-9-enoyl, n-C16:1) in the cytosol. Phosphatidylglycerol synthase (n-C16:1) (EC 2.7.8.5), encoded by ECOR71_cds_3906.
- H2O + Phosphatidylglycerophosphate (dihexadec-9-enoyl, n-C16:1) → Phosphatidylglycerol (dihexadec-9-enoyl, n-C16:1) + Phosphate in the cytosol. Phosphatidylglycerol phosphate phosphatase (n-C16:1) (EC 3.1.3.27), encoded by ECOR71_cds_1940 or ECOR71_cds_3190.
- CDP-1,2-dihexadec-9-enoylglycerol + L-Serine → CMP + H+ + Phosphatidylserine (dihexadec-9-enoyl, n-C16:1) in the cytosol. Phosphatidylserine syntase (n-C16:1) (EC 2.7.8.8), encoded by ECOR71_cds_1485.
- H+ + Phosphatidylserine (dihexadec-9-enoyl, n-C16:1) → CO2 + Phosphatidylethanolamine (dihexadec-9enoyl, n-C16:1) in the cytosol. Phosphatidylserine decarboxylase (n-C16:1) (EC 4.1.1.65), encoded by ECOR71_cds_1287.
- H2O + Hexadecanoyl-phosphate (n-C16:1) → 2 H+ + Hexadecenoate (n-C16:1) + Phosphate in the cytosol. Acylphosphatase (C16:1), encoded by ECOR71_cds_1093.
- 2-Acyl-sn-glycero-3-phosphoethanolamine (n-C16:1) + ATP + Hexadecenoate (n-C16:1) → AMP + Phosphatidylethanolamine (dihexadec-9enoyl, n-C16:1) + Diphosphate in the cytosol. 2-acyl-glycerophospho-ethanolamine acyltransferase (n-C16:1), encoded by ECOR71_cds_0307.
- 2-Acyl-sn-glycero-3-phosphoglycerol (n-C16:1) + ATP + Hexadecenoate (n-C16:1) → AMP + Phosphatidylglycerol (dihexadec-9-enoyl, n-C16:1) + Diphosphate in the cytosol. 2-acyl-glycerophospho-glycerol acyltransferase (n-C16:1), encoded by ECOR71_cds_0307.
- Acetol cytosol + H+ + NADH → (R)-Propane-1,2-diol + NAD+ in the cytosol. Aldose reductase (acetol), encoded by ECOR71_cds_3836.
- Sn-Glycero-3-phosphocholine + H2O → Choline + Glycerol 3-phosphate + H+ in the cytosol. Glycerophosphodiester phosphodiesterase (Glycerophosphocholine) (EC 3.1.4.2, 3.1.4.46), encoded by ECOR71_cds_2734.
- Dodecanoyl-ACP (n-C12:0ACP) + Glycerol 3-phosphate → 1-dodecanoyl-sn-glycerol 3-phosphate + Acyl carrier protein in the cytosol. Glycerol-3-phosphate acyltransferase (C12:0) (EC 2.3.1.15), encoded by ECOR71_cds_1155 or (ECOR71_cds_1155 and ECOR71_cds_2672).
- Glycerol 3-phosphate + Cis-tetradec-7-enoyl-[acyl-carrier protein] (n-C14:1) → 1-tetradec-7-enoyl-sn-glycerol 3-phosphate + Acyl carrier protein in the cytosol. Glycerol-3-phosphate acyltransferase (C14:1) (EC 2.3.1.15), encoded by ECOR71_cds_1155 or (ECOR71_cds_1155 and ECOR71_cds_2672).
- Glycerol 3-phosphate + Cis-hexadec-9-enoyl-[acyl-carrier protein] (n-C16:1) → 1-hexadec-9-enoyl-sn-glycerol 3-phosphate + Acyl carrier protein in the cytosol. Glycerol-3-phosphate acyltransferase (C16:1) (EC 2.3.1.15), encoded by ECOR71_cds_1155 or (ECOR71_cds_1155 and ECOR71_cds_2672).
- CDP-1,2-ditetradecanoylglycerol + Glycerol 3-phosphate → CMP + H+ + Phosphatidylglycerophosphate (ditetradecanoyl, n-C14:0) in the cytosol. Phosphatidylglycerol synthase (n-C14:0), encoded by ECOR71_cds_3906.
- H2O + Phosphatidylglycerophosphate (ditetradecanoyl, n-C14:0) → Phosphatidylglycerol (ditetradecanoyl, n-C14:0) + Phosphate in the cytosol. Phosphatidylglycerol phosphate phosphatase (n-C14:0), encoded by ECOR71_cds_1940 or ECOR71_cds_3190.
- CDP-1,2-dihexadecanoylglycerol + Glycerol 3-phosphate → CMP + H+ + Phosphatidylglycerophosphate (dihexadecanoyl, n-C16:0) in the cytosol. Phosphatidylglycerol synthase (n-C16:0) (EC 2.7.8.5), encoded by ECOR71_cds_3906.
- H2O + Phosphatidylglycerophosphate (dihexadecanoyl, n-C16:0) → Phosphatidylglycerol (dihexadecanoyl, n-C16:0) + Phosphate in the cytosol. Phosphatidylglycerol phosphate phosphatase (n-C16:0) (EC 3.1.3.27), encoded by ECOR71_cds_1940 or ECOR71_cds_3190.
- CDP-1,2-dioctadecanoylglycerol + Glycerol 3-phosphate → CMP + H+ + Phosphatidylglycerophosphate (dioctadecanoyl, n-C18:0) in the cytosol. Phosphatidylglycerol synthase (n-C18:0) (EC 2.7.8.5), encoded by ECOR71_cds_3906.
- H2O + Phosphatidylglycerophosphate (dioctadecanoyl, n-C18:0) → Phosphatidylglycerol (dioctadecanoyl, n-C18:0) + Phosphate in the cytosol. Phosphatidylglycerol phosphate phosphatase (n-C18:0) (EC 3.1.3.27), encoded by ECOR71_cds_1940 or ECOR71_cds_3190.
- CDP-1,2-dioctadec-11-enoylglycerol + Glycerol 3-phosphate → CMP + H+ + Phosphatidylglycerophosphate (dioctadec-11-enoyl, n-C18:1) in the cytosol. Phosphatidylglycerol synthase (n-C18:1) (EC 2.7.8.5), encoded by ECOR71_cds_3906.
- H2O + Phosphatidylglycerophosphate (dioctadec-11-enoyl, n-C18:1) → Phosphatidylglycerol (dioctadec-11-enoyl, n-C18:1) + Phosphate in the cytosol. Phosphatidylglycerol phosphate phosphatase (n-C18:1) (EC 3.1.3.27), encoded by ECOR71_cds_1940 or ECOR71_cds_3190.
- Sn-Glycero-3-phosphocholine + H2O → Choline + Glycerol 3-phosphate + H+ in the periplasm. Glycerophosphodiester phosphodiesterase (Glycerophosphocholine) (EC 3.1.4.2, 3.1.4.46), encoded by ECOR71_cds_1636.
- Glycerophosphoserine + H2O → Glycerol 3-phosphate + H+ + L-Serine in the cytosol. Glycerophosphodiester phosphodiesterase (Glycerophosphoserine) (EC 3.1.4.46), encoded by ECOR71_cds_2734.
- Glycerophosphoserine + H2O → Glycerol 3-phosphate + H+ + L-Serine in the periplasm. Glycerophosphodiester phosphodiesterase (Glycerophosphoserine) (EC 3.1.4.46), encoded by ECOR71_cds_1636.
- Sn-Glycero-3-phospho-1-inositol + H2O → Glycerol 3-phosphate + H+ + Myo-Inositol in the cytosol. Glycerophosphodiester phosphodiesterase (Glycerophosphoinositol) (EC 3.1.4.44), encoded by ECOR71_cds_2734.
- CDP-1,2-dihexadecanoylglycerol + Myo-Inositol → CMP + H+ + Phosphatidyl 1D myo inositol in the cytosol. CDPPT160, encoded by ECOR71_cds_1844.
- Sn-Glycero-3-phospho-1-inositol + H2O → Glycerol 3-phosphate + H+ + Myo-Inositol in the periplasm. Glycerophosphodiester phosphodiesterase (Glycerophosphoinositol) (EC 3.1.4.44), encoded by ECOR71_cds_1636.
- 2-dodecanoyl-sn-glycerol 3-phosphate + H2O → Dodecanoate (n-C12:0) + Glycerol 3-phosphate + 2 H+ in the cytosol. Lysophospholipase L2 (2-acylglycerophosphotidate, n-C12:0) (EC 3.1.1.5), encoded by ECOR71_cds_4108.
- 2-tetradec-7-enoyl-sn-glycerol 3-phosphate + H2O → Glycerol 3-phosphate + 2 H+ + Tetradecenoate (n-C14:1) in the cytosol. Lysophospholipase L2 (2-acylglycerophosphotidate, n-C14:1) (EC 3.1.1.5), encoded by ECOR71_cds_4108.
- 2-hexadec-9-enoyl-sn-glycerol 3-phosphate + H2O → Glycerol 3-phosphate + 2 H+ + Hexadecenoate (n-C16:1) in the cytosol. Lysophospholipase L2 (2-acylglycerophosphotidate, n-C16:1), encoded by ECOR71_cds_4108.
- 2-Acyl-sn-glycero-3-phosphoethanolamine (n-C12:0) + H2O → Dodecanoate (n-C12:0) + Sn-Glycero-3-phosphoethanolamine + H+ in the cytosol. Lysophospholipase L2 (2-acylglycerophosphoethanolamine, n-C12:0), encoded by ECOR71_cds_4108.
- Sn-Glycero-3-phosphoethanolamine + H2O → Ethanolamine + Glycerol 3-phosphate + H+ in the cytosol. Glycerophosphodiester phosphodiesterase (Glycerophosphoethanolamine) (EC 3.1.4.2, 3.1.4.46), encoded by ECOR71_cds_2734.
- 2-Acyl-sn-glycero-3-phosphoethanolamine (n-C14:1) + H2O → Sn-Glycero-3-phosphoethanolamine + H+ + Tetradecenoate (n-C14:1) in the cytosol. Lysophospholipase L2 (2-acylglycerophosphoethanolamine, n-C14:1), encoded by ECOR71_cds_4108.
- 2-Acyl-sn-glycero-3-phosphoethanolamine (n-C16:1) + H2O → Sn-Glycero-3-phosphoethanolamine + H+ + Hexadecenoate (n-C16:1) in the cytosol. Lysophospholipase L2 (2-acylglycerophosphoethanolamine, n-C16:1), encoded by ECOR71_cds_4108.
- 2-Acyl-sn-glycero-3-phosphoglycerol (n-C12:0) + H2O → Dodecanoate (n-C12:0) + Glycerophosphoglycerol + H+ in the cytosol. Lysophospholipase L2 (2-acylglycerophosphoglycerol, n-C12:0), encoded by ECOR71_cds_4108.
- Glycerophosphoglycerol + H2O → Glycerol 3-phosphate + Glycerol + H+ in the cytosol. Glycerophosphodiester phosphodiesterase (Glycerophosphoglycerol) (EC 3.1.4.46), encoded by ECOR71_cds_2734.
- 2-Acyl-sn-glycero-3-phosphoglycerol (n-C14:1) + H2O → Glycerophosphoglycerol + H+ + Tetradecenoate (n-C14:1) in the cytosol. Lysophospholipase L2 (2-acylglycerophosphoglycerol, n-C14:1), encoded by ECOR71_cds_4108.
- 2-Acyl-sn-glycero-3-phosphoglycerol (n-C16:1) + H2O → Glycerophosphoglycerol + H+ + Hexadecenoate (n-C16:1) in the cytosol. Lysophospholipase L2 (2-acylglycerophosphoglycerol, n-C16:1), encoded by ECOR71_cds_4108.
- H2O + Phosphatidylglycerophosphate (didodecanoyl, n-C12:0) → Phosphatidylglycerol (didodecanoyl, n-C12:0) + Phosphate in the periplasm. Phosphatidylglycerol phosphate phosphatase (periplasm, n-C14:0) (EC 3.1.3.27), encoded by ECOR71_cds_1940 or ECOR71_cds_3190.
- 2 Phosphatidylglycerol (didodecanoyl, n-C12:0) ⇌ Cardiolipin (tetradodecanoyl, n-C12:0) + Glycerol in the periplasm. Cardiolipin synthase (periplasmic, n-C12:0), encoded by ECOR71_cds_0914 or ECOR71_cds_2623 or ECOR71_cds_3223.
- Cardiolipin (tetradodecanoyl, n-C12:0) + H2O → H+ + 1,2-didodecanoyl-sn-glycerol 3-phosphate + Phosphatidylglycerol (didodecanoyl, n-C12:0) in the periplasm. Cardiolipin hydrolase (periplasm, n-C12:0), no gene assigned.
- H2O + 1,2-didodecanoyl-sn-glycerol 3-phosphate → 2-dodecanoyl-sn-glycerol 3-phosphate + Dodecanoate (n-C12:0) in the periplasm. Phospholipase A1 (phosphatidate, n-C12:0) (periplasm) (EC 3.1.1.32), encoded by ECOR71_cds_4104.
- H2O + 1,2-didodecanoyl-sn-glycerol 3-phosphate → 1-dodecanoyl-sn-glycerol 3-phosphate + Dodecanoate (n-C12:0) + H+ in the periplasm. Phospholipase A2 (phosphatidate, n-C12:0) (periplasm) (EC 3.1.1.4), encoded by ECOR71_cds_4104.
- 1-dodecanoyl-sn-glycerol 3-phosphate + H2O → Dodecanoate (n-C12:0) + Glycerol 3-phosphate + H+ in the periplasm. Lysophospholipase L1 (2-acylglycerophosphotidate, n-C12:0) (periplasm) (EC 3.1.1.5), encoded by ECOR71_cds_2389.
- H2O + Phosphatidylglycerol (didodecanoyl, n-C12:0) → 2-Acyl-sn-glycero-3-phosphoglycerol (n-C12:0) + Dodecanoate (n-C12:0) + H+ in the periplasm. Phospholipase A1 (phosphatidylglycerol, n-C12:0) (periplasm), encoded by ECOR71_cds_4104.
- H2O + Phosphatidylglycerol (didodecanoyl, n-C12:0) → 1-Acyl-sn-glycero-3-phosphoglycerol (n-C12:0) + Dodecanoate (n-C12:0) + H+ in the periplasm. Phospholipase A2 (phosphatidylglycerol, n-C12:0) (periplasm), encoded by ECOR71_cds_4104.
- 1-Acyl-sn-glycero-3-phosphoglycerol (n-C12:0) + H2O → Dodecanoate (n-C12:0) + Glycerophosphoglycerol + H+ in the periplasm. Lysophospholipase L1 (2-acylglycerophosphoglycerol, n-C12:0) (periplasm), encoded by ECOR71_cds_2389.
- Glycerophosphoglycerol + H2O → Glycerol 3-phosphate + Glycerol + H+ in the periplasm. Glycerophosphodiester phosphodiesterase (Glycerophosphoglycerol) (EC 3.1.4.46), encoded by ECOR71_cds_1636.
- 2 Phosphatidylglycerol (ditetradecanoyl, n-C14:0) ⇌ Cardiolipin (tetratetradecanoyl, n-C14:0) + Glycerol in the periplasm. Cardiolipin synthase (periplasmic, n-C14:0), encoded by ECOR71_cds_0914 or ECOR71_cds_2623 or ECOR71_cds_3223.
- Cardiolipin (tetratetradecanoyl, n-C14:0) + H2O → H+ + 1,2-ditetradecanoyl-sn-glycerol 3-phosphate + Phosphatidylglycerol (ditetradecanoyl, n-C14:0) in the periplasm. Cardiolipin hydrolase (periplasm, n-C14:0), no gene assigned.
- H2O + 1,2-ditetradecanoyl-sn-glycerol 3-phosphate → 1,2-Diacyl-sn-glycerol (ditetradecanoyl, n-C14:0) + Phosphate in the periplasm. Phosphatidate phosphatase (periplasmic, n-C14:0), encoded by ECOR71_cds_3190.
- H2O + Phosphatidylglycerol (ditetradecanoyl, n-C14:0) → 2-Acyl-sn-glycero-3-phosphoglycerol (n-C14:0) + H+ + Tetradecanoate (n-C14:0) in the periplasm. Phospholipase A1 (phosphatidylglycerol, n-C14:0) (periplasm), encoded by ECOR71_cds_4104.
- 2 Phosphatidylglycerol (ditetradec-7-enoyl, n-C14:1) ⇌ Cardiolipin (tetratetradec-7-enoyl, n-C14:1) + Glycerol in the periplasm. Cardiolipin synthase (periplasmic, n-C14:1), encoded by ECOR71_cds_0914 or ECOR71_cds_2623 or ECOR71_cds_3223.
- Cardiolipin (tetratetradec-7-enoyl, n-C14:1) + H2O → H+ + 1,2-ditetradec-7-enoyl-sn-glycerol 3-phosphate + Phosphatidylglycerol (ditetradec-7-enoyl, n-C14:1) in the periplasm. Cardiolipin hydrolase (periplasm, n-C14:1), no gene assigned.
- H2O + 1,2-ditetradec-7-enoyl-sn-glycerol 3-phosphate → 2-tetradec-7-enoyl-sn-glycerol 3-phosphate + Tetradecenoate (n-C14:1) in the periplasm. Phospholipase A1 (phosphatidate, n-C14:1) (periplasm) (EC 3.1.1.32), encoded by ECOR71_cds_4104.
- H2O + 1,2-ditetradec-7-enoyl-sn-glycerol 3-phosphate → 1-tetradec-7-enoyl-sn-glycerol 3-phosphate + H+ + Tetradecenoate (n-C14:1) in the periplasm. Phospholipase A2 (phosphatidate, n-C14:1) (periplasm) (EC 3.1.1.4), encoded by ECOR71_cds_4104.
- 1-tetradec-7-enoyl-sn-glycerol 3-phosphate + H2O → Glycerol 3-phosphate + H+ + Tetradecenoate (n-C14:1) in the periplasm. Lysophospholipase L1 (2-acylglycerophosphotidate, n-C14:1) (periplasm) (EC 3.1.1.5), encoded by ECOR71_cds_2389.
- H2O + Phosphatidylglycerol (ditetradec-7-enoyl, n-C14:1) → 2-Acyl-sn-glycero-3-phosphoglycerol (n-C14:1) + H+ + Tetradecenoate (n-C14:1) in the periplasm. Phospholipase A1 (phosphatidylglycerol, n-C14:1) (periplasm), encoded by ECOR71_cds_4104.
- H2O + Phosphatidylglycerol (ditetradec-7-enoyl, n-C14:1) → 1-Acyl-sn-glycero-3-phosphoglycerol (n-C14:1) + H+ + Tetradecenoate (n-C14:1) in the periplasm. Phospholipase A2 (phosphatidylglycerol, n-C14:1) (periplasm), encoded by ECOR71_cds_4104.
- 1-Acyl-sn-glycero-3-phosphoglycerol (n-C14:1) + H2O → Glycerophosphoglycerol + H+ + Tetradecenoate (n-C14:1) in the periplasm. Lysophospholipase L1 (2-acylglycerophosphoglycerol, n-C14:1) (periplasm), encoded by ECOR71_cds_2389.
- 2 Phosphatidylglycerol (dihexadecanoyl, n-C16:0) ⇌ Cardiolipin (tetrahexadecanoyl, n-C16:0) + Glycerol in the periplasm. Cardiolipin synthase (periplasmic, n-C16:0), encoded by ECOR71_cds_0914 or ECOR71_cds_2623 or ECOR71_cds_3223.
- Cardiolipin (tetrahexadecanoyl, n-C16:0) + H2O → H+ + 1,2-dihexadecanoyl-sn-glycerol 3-phosphate + Phosphatidylglycerol (dihexadecanoyl, n-C16:0) in the periplasm. Cardiolipin hydrolase (periplasm, n-C16:0), no gene assigned.
- H2O + 1,2-dihexadecanoyl-sn-glycerol 3-phosphate → 1,2-Diacyl-sn-glycerol (dihexadecanoyl, n-C16:0) + Phosphate in the periplasm. Phosphatidate phosphatase (periplasmic, n-C16:0) (EC 3.1.3.4), encoded by ECOR71_cds_3190.
- H2O + Phosphatidylglycerol (dihexadecanoyl, n-C16:0) → 2-Acyl-sn-glycero-3-phosphoglycerol (n-C16:0) + H+ + Hexadecanoate (n-C16:0) in the periplasm. Phospholipase A1 (phosphatidylglycerol, n-C16:0) (periplasm), encoded by ECOR71_cds_4104.
- 2 Phosphatidylglycerol (dihexadec-9-enoyl, n-C16:1) ⇌ Cardiolipin (tetrahexadec-9-enoyl, n-C16:1) + Glycerol in the periplasm. Cardiolipin synthase (periplasmic, n-C16:1), encoded by ECOR71_cds_0914 or ECOR71_cds_2623 or ECOR71_cds_3223.
- Cardiolipin (tetrahexadec-9-enoyl, n-C16:1) + H2O → H+ + 1,2-dihexadec-9-enoyl-sn-glycerol 3-phosphate + Phosphatidylglycerol (dihexadec-9-enoyl, n-C16:1) in the periplasm. Cardiolipin hydrolase (periplasm, n-C16:1), no gene assigned.
- H2O + 1,2-dihexadec-9-enoyl-sn-glycerol 3-phosphate → 2-hexadec-9-enoyl-sn-glycerol 3-phosphate + Hexadecenoate (n-C16:1) in the periplasm. Phospholipase A1 (phosphatidate, n-C16:1) (periplasm), encoded by ECOR71_cds_4104.
- H2O + 1,2-dihexadec-9-enoyl-sn-glycerol 3-phosphate → 1-hexadec-9-enoyl-sn-glycerol 3-phosphate + H+ + Hexadecenoate (n-C16:1) in the periplasm. Phospholipase A2 (phosphatidate, n-C16:1) (periplasm), encoded by ECOR71_cds_4104.
- 1-hexadec-9-enoyl-sn-glycerol 3-phosphate + H2O → Glycerol 3-phosphate + H+ + Hexadecenoate (n-C16:1) in the periplasm. Lysophospholipase L1 (2-acylglycerophosphotidate, n-C16:1) (periplasm), encoded by ECOR71_cds_2389.
- H2O + Phosphatidylglycerol (dihexadec-9-enoyl, n-C16:1) → 2-Acyl-sn-glycero-3-phosphoglycerol (n-C16:1) + H+ + Hexadecenoate (n-C16:1) in the periplasm. Phospholipase A1 (phosphatidylglycerol, n-C16:1) (periplasm), encoded by ECOR71_cds_4104.
- H2O + Phosphatidylglycerol (dihexadec-9-enoyl, n-C16:1) → 1-Acyl-sn-glycero-3-phosphoglycerol (n-C16:1) + H+ + Hexadecenoate (n-C16:1) in the periplasm. Phospholipase A2 (phosphatidylglycerol, n-C16:1) (periplasm), encoded by ECOR71_cds_4104.
- 1-Acyl-sn-glycero-3-phosphoglycerol (n-C16:1) + H2O → Glycerophosphoglycerol + H+ + Hexadecenoate (n-C16:1) in the periplasm. Lysophospholipase L1 (2-acylglycerophosphoglycerol, n-C16:1) (periplasm), encoded by ECOR71_cds_2389.
- 2 Phosphatidylglycerol (dioctadecanoyl, n-C18:0) ⇌ Cardiolipin (tetraoctadecanoyl, n-C18:0) + Glycerol in the periplasm. Cardiolipin synthase (periplasmic, n-C18:0), encoded by ECOR71_cds_0914 or ECOR71_cds_2623 or ECOR71_cds_3223.
- Cardiolipin (tetraoctadecanoyl, n-C18:0) + H2O → H+ + 1,2-dioctadecanoyl-sn-glycerol 3-phosphate + Phosphatidylglycerol (dioctadecanoyl, n-C18:0) in the periplasm. Cardiolipin hydrolase (periplasm, n-C18:0), no gene assigned.
- H2O + 1,2-dioctadecanoyl-sn-glycerol 3-phosphate → 1,2-Diacyl-sn-glycerol (dioctadecanoyl, n-C18:0) + Phosphate in the periplasm. Phosphatidate phosphatase (periplasmic, n-C18:0), encoded by ECOR71_cds_3190.
- H2O + Phosphatidylglycerol (dioctadecanoyl, n-C18:0) → 2-Acyl-sn-glycero-3-phosphoglycerol (n-C18:0) + H+ + Octadecanoate (n-C18:0) in the periplasm. Phospholipase A1 (phosphatidylglycerol, n-C18:0) (periplasm), encoded by ECOR71_cds_4104.
- 2 Phosphatidylglycerol (dioctadec-11-enoyl, n-C18:1) ⇌ Cardiolipin (tetraoctadec-11-enoyl, n-C18:1) + Glycerol in the periplasm. Cardiolipin synthase (periplasmic, n-C18:1), encoded by ECOR71_cds_0914 or ECOR71_cds_2623 or ECOR71_cds_3223.
- Cardiolipin (tetraoctadec-11-enoyl, n-C18:1) + H2O → H+ + 1,2-dioctadec-11-enoyl-sn-glycerol 3-phosphate + Phosphatidylglycerol (dioctadec-11-enoyl, n-C18:1) in the periplasm. Cardiolipin hydrolase (periplasm, n-C18:1), no gene assigned.
- H2O + 1,2-dioctadec-11-enoyl-sn-glycerol 3-phosphate → 1,2-Diacyl-sn-glycerol (dioctadec-11-enoyl, n-C18:1) + Phosphate in the periplasm. Phosphatidate phosphatase (periplasmic, n-C18:1), encoded by ECOR71_cds_3190.
- H2O + Phosphatidylglycerol (dioctadec-11-enoyl, n-C18:1) → 2-Acyl-sn-glycero-3-phosphoglycerol (n-C18:1) + H+ + Octadecenoate (n-C18:1) in the periplasm. Phospholipase A1 (phosphatidylglycerol, n-C18:1) (periplasm), encoded by ECOR71_cds_4104.
- H2O + Phosphatidylglycerophosphate (ditetradecanoyl, n-C14:0) → Phosphatidylglycerol (ditetradecanoyl, n-C14:0) + Phosphate in the periplasm. Phosphatidylglycerol phosphate phosphatase (periplasm, n-C14:0), encoded by ECOR71_cds_1940 or ECOR71_cds_3190.
- H2O + Phosphatidylglycerophosphate (ditetradec-7-enoyl, n-C14:1) → Phosphatidylglycerol (ditetradec-7-enoyl, n-C14:1) + Phosphate in the periplasm. Phosphatidylglycerol phosphate phosphatase (periplasm, n-C14:1), encoded by ECOR71_cds_1940 or ECOR71_cds_3190.
- H2O + Phosphatidylglycerophosphate (dihexadecanoyl, n-C16:0) → Phosphatidylglycerol (dihexadecanoyl, n-C16:0) + Phosphate in the periplasm. Phosphatidylglycerol phosphate phosphatase (periplasm, n-C16:0) (EC 3.1.3.27), encoded by ECOR71_cds_1940 or ECOR71_cds_3190.
- H2O + Phosphatidylglycerophosphate (dihexadec-9-enoyl, n-C16:1) → Phosphatidylglycerol (dihexadec-9-enoyl, n-C16:1) + Phosphate in the periplasm. Phosphatidylglycerol phosphate phosphatase (periplasm, n-C16:1) (EC 3.1.3.27), encoded by ECOR71_cds_1940 or ECOR71_cds_3190.
- H2O + Phosphatidylglycerophosphate (dioctadecanoyl, n-C18:0) → Phosphatidylglycerol (dioctadecanoyl, n-C18:0) + Phosphate in the periplasm. Phosphatidylglycerol phosphate phosphatase (periplasm, n-C18:0) (EC 3.1.3.27), encoded by ECOR71_cds_1940 or ECOR71_cds_3190.
- H2O + Phosphatidylglycerophosphate (dioctadec-11-enoyl, n-C18:1) → Phosphatidylglycerol (dioctadec-11-enoyl, n-C18:1) + Phosphate in the periplasm. Phosphatidylglycerol phosphate phosphatase (periplasm, n-C18:1) (EC 3.1.3.27), encoded by ECOR71_cds_1940 or ECOR71_cds_3190.
- H2O + Phosphatidylethanolamine (didodecanoyl, n-C12:0) → 2-Acyl-sn-glycero-3-phosphoethanolamine (n-C12:0) + Dodecanoate (n-C12:0) + H+ in the periplasm. Phospholipase A1 (phosphatidylethanolamine, n-C12:0) (periplasm), encoded by ECOR71_cds_4104.
- H2O + Phosphatidylethanolamine (ditetradecanoyl, n-C14:0) → 2-Acyl-sn-glycero-3-phosphoethanolamine (n-C14:0) + H+ + Tetradecanoate (n-C14:0) in the periplasm. Phospholipase A1 (phosphatidylethanolamine, n-C14:0) (periplasm), encoded by ECOR71_cds_4104.
- H2O + Phosphatidylethanolamine (ditetradec-7-enoyl, n-C14:1) → 2-Acyl-sn-glycero-3-phosphoethanolamine (n-C14:1) + H+ + Tetradecenoate (n-C14:1) in the periplasm. Phospholipase A1 (phosphatidylethanolamine, n-C14:1) (periplasm), encoded by ECOR71_cds_4104.
- H2O + Phosphatidylethanolamine (dihexadecanoyl, n-C16:0) → 2-Acyl-sn-glycero-3-phosphoethanolamine (n-C16:0) + H+ + Hexadecanoate (n-C16:0) in the periplasm. Phospholipase A1 (phosphatidylethanolamine, n-C16:0) (periplasm) (EC 3.1.1.32), encoded by ECOR71_cds_4104.
- H2O + Phosphatidylethanolamine (dihexadec-9enoyl, n-C16:1) → 2-Acyl-sn-glycero-3-phosphoethanolamine (n-C16:1) + H+ + Hexadecenoate (n-C16:1) in the periplasm. Phospholipase A1 (phosphatidylethanolamine, n-C16:1) (periplasm), encoded by ECOR71_cds_4104.
- H2O + Phosphatidylethanolamine (dioctadecanoyl, n-C18:0) → 2-Acyl-sn-glycero-3-phosphoethanolamine (n-C18:0) + H+ + Octadecanoate (n-C18:0) in the periplasm. Phospholipase A1 (phosphatidylethanolamine, n-C18:0) (periplasm) (EC 3.1.1.32), encoded by ECOR71_cds_4104.
- H2O + Phosphatidylethanolamine (dioctadec-11-enoyl, n-C18:1) → 2-Acyl-sn-glycero-3-phosphoethanolamine (n-C18:1) + H+ + Octadecenoate (n-C18:1) in the periplasm. Phospholipase A1 (phosphatidylethanolamine, n-C18:1) (periplasm), encoded by ECOR71_cds_4104.
- H2O + Phosphatidylethanolamine (didodecanoyl, n-C12:0) → 1-Acyl-sn-glycero-3-phosphoethanolamine (n-C12:0) + Dodecanoate (n-C12:0) + H+ in the periplasm. Phospholipase A2 (phosphatidylethanolamine, n-C12:0) (periplasm), encoded by ECOR71_cds_4104.
- 1-Acyl-sn-glycero-3-phosphoethanolamine (n-C12:0) + H2O → Dodecanoate (n-C12:0) + Sn-Glycero-3-phosphoethanolamine + H+ in the periplasm. Lysophospholipase L1 (2-acylglycerophosphoethanolamine, n-C12:0) (periplasm), encoded by ECOR71_cds_2389.
- Sn-Glycero-3-phosphoethanolamine + H2O → Ethanolamine + Glycerol 3-phosphate + H+ in the periplasm. Glycerophosphodiester phosphodiesterase (Glycerophosphoethanolamine) (EC 3.1.4.2, 3.1.4.46), encoded by ECOR71_cds_1636.
- H2O + Phosphatidylethanolamine (ditetradec-7-enoyl, n-C14:1) → 1-Acyl-sn-glycero-3-phosphoethanolamine (n-C14:1) + H+ + Tetradecenoate (n-C14:1) in the periplasm. Phospholipase A2 (phosphatidylethanolamine, n-C14:1) (periplasm), encoded by ECOR71_cds_4104.
- 1-Acyl-sn-glycero-3-phosphoethanolamine (n-C14:1) + H2O → Sn-Glycero-3-phosphoethanolamine + H+ + Tetradecenoate (n-C14:1) in the periplasm. Lysophospholipase L1 (2-acylglycerophosphoethanolamine, n-C14:1) (periplasm), encoded by ECOR71_cds_2389.
- H2O + Phosphatidylethanolamine (dihexadec-9enoyl, n-C16:1) → 1-Acyl-sn-glycero-3-phosphoethanolamine (n-C16:1) + H+ + Hexadecenoate (n-C16:1) in the periplasm. Phospholipase A2 (phosphatidylethanolamine, n-C16:1) (periplasm), encoded by ECOR71_cds_4104.
- 1-Acyl-sn-glycero-3-phosphoethanolamine (n-C16:1) + H2O → Sn-Glycero-3-phosphoethanolamine + H+ + Hexadecenoate (n-C16:1) in the periplasm. Lysophospholipase L1 (2-acylglycerophosphoethanolamine, n-C16:1) (periplasm), encoded by ECOR71_cds_2389.
- CDP-1,2-ditetradecanoylglycerol + H2O → CMP + 2 H+ + 1,2-ditetradecanoyl-sn-glycerol 3-phosphate in the cytosol. CDP-Diacylglycerol pyrophostatase (n-C14:0) (EC 3.6.1.26), encoded by ECOR71_cds_2919.
- CTP + H+ + 1,2-ditetradecanoyl-sn-glycerol 3-phosphate → CDP-1,2-ditetradecanoylglycerol + Diphosphate in the cytosol. CDP-diacylglycerol synthetase (n-C14:0) (EC 2.7.7.41), encoded by ECOR71_cds_0382 or ECOR71_cds_1845.
- H2O + 1,2-ditetradecanoyl-sn-glycerol 3-phosphate → 1,2-Diacyl-sn-glycerol (ditetradecanoyl, n-C14:0) + Phosphate in the cytosol. Phosphatidate phosphatase (n-C14:0), encoded by ECOR71_cds_3190.
- 1,2-Diacyl-sn-glycerol (ditetradecanoyl, n-C14:0) + ATP → ADP + H+ + 1,2-ditetradecanoyl-sn-glycerol 3-phosphate in the cytosol. Diacylglycerol kinase (n-C14:0), encoded by ECOR71_cds_1156.
- CDP-1,2-dihexadecanoylglycerol + H2O → CMP + 2 H+ + 1,2-dihexadecanoyl-sn-glycerol 3-phosphate in the cytosol. CDP-Diacylglycerol pyrophostatase (n-C16:0) (EC 3.6.1.26), encoded by ECOR71_cds_2919.
- CTP + H+ + 1,2-dihexadecanoyl-sn-glycerol 3-phosphate → CDP-1,2-dihexadecanoylglycerol + Diphosphate in the cytosol. CDP-diacylglycerol synthetase (n-C16:0) (EC 2.7.7.41), encoded by ECOR71_cds_0382 or ECOR71_cds_1845.
- H2O + 1,2-dihexadecanoyl-sn-glycerol 3-phosphate → 1,2-Diacyl-sn-glycerol (dihexadecanoyl, n-C16:0) + Phosphate in the cytosol. Phosphatidate phosphatase (n-C16:0) (EC 3.1.3.4), encoded by ECOR71_cds_3190.
- 1,2-Diacyl-sn-glycerol (dihexadecanoyl, n-C16:0) + ATP → ADP + H+ + 1,2-dihexadecanoyl-sn-glycerol 3-phosphate in the cytosol. Diacylglycerol kinase (n-C16:0) (EC 2.7.1.107), encoded by ECOR71_cds_1156 or ECOR71_cds_3799.
- CDP-1,2-dioctadecanoylglycerol + H2O → CMP + 2 H+ + 1,2-dioctadecanoyl-sn-glycerol 3-phosphate in the cytosol. CDP-Diacylglycerol pyrophostatase (n-C18:0) (EC 3.6.1.26), encoded by ECOR71_cds_2919.
- CTP + H+ + 1,2-dioctadecanoyl-sn-glycerol 3-phosphate → CDP-1,2-dioctadecanoylglycerol + Diphosphate in the cytosol. CDP-diacylglycerol synthetase (n-C18:0) (EC 2.7.7.41), encoded by ECOR71_cds_0382 or ECOR71_cds_1845.
- H2O + 1,2-dioctadecanoyl-sn-glycerol 3-phosphate → 1,2-Diacyl-sn-glycerol (dioctadecanoyl, n-C18:0) + Phosphate in the cytosol. Phosphatidate phosphatase (n-C18:0), encoded by ECOR71_cds_3190.
- 1,2-Diacyl-sn-glycerol (dioctadecanoyl, n-C18:0) + ATP → ADP + H+ + 1,2-dioctadecanoyl-sn-glycerol 3-phosphate in the cytosol. Diacylglycerol kinase (n-C18:0), encoded by ECOR71_cds_1156.
- CDP-1,2-dioctadec-11-enoylglycerol + H2O → CMP + 2 H+ + 1,2-dioctadec-11-enoyl-sn-glycerol 3-phosphate in the cytosol. CDP-Diacylglycerol pyrophostatase (n-C18:1) (EC 3.6.1.26), encoded by ECOR71_cds_2919.
- CTP + H+ + 1,2-dioctadec-11-enoyl-sn-glycerol 3-phosphate → CDP-1,2-dioctadec-11-enoylglycerol + Diphosphate in the cytosol. CDP-diacylglycerol synthetase (n-C18:1) (EC 2.7.7.41), encoded by ECOR71_cds_0382 or ECOR71_cds_1845.
- H2O + 1,2-dioctadec-11-enoyl-sn-glycerol 3-phosphate → 1,2-Diacyl-sn-glycerol (dioctadec-11-enoyl, n-C18:1) + Phosphate in the cytosol. Phosphatidate phosphatase (n-C18:1), encoded by ECOR71_cds_3190.
- 1,2-Diacyl-sn-glycerol (dioctadec-11-enoyl, n-C18:1) + ATP → ADP + H+ + 1,2-dioctadec-11-enoyl-sn-glycerol 3-phosphate in the cytosol. Diacylglycerol kinase (n-C18:1), encoded by ECOR71_cds_1156.